AGORA2 Faecalibacterium prausnitzii SL3 3: Vitamin B2 metabolism
Organism: Faecalibacterium prausnitzii SL3 3
12 reactions and 11 genes.

1. 3,4-Dihydroxy-2-butanone-4-phosphate synthase, EC 4.1.99.12
   D-ribulose 5-phosphate(2-) => 3,4-dihydroxy-2-butanone 4-phosphate + Formate + H+  (cytosol)
   Genes: 657322.3.1528_6.peg

2. riboflavin synthase, EC 2.5.1.9
   4-(1-D-Ribitylamino)-5-aminouracil + 3,4-dihydroxy-2-butanone 4-phosphate => 6,7-Dimethyl-8-(1-D-ribityl)lumazine + 2 H2O + phosphate  (cytosol)
   Genes: 657322.3.1527_8.peg

3. riboflavin synthase, EC 2.5.1.9
   2 6,7-Dimethyl-8-(1-D-ribityl)lumazine => 4-(1-D-Ribitylamino)-5-aminouracil + Riboflavin  (cytosol)
   Genes: 657322.3.1529_10.peg

4. Riboflavin Kinase, EC 2.7.1.26
   ATP + Riboflavin => ADP + FMN + H+  (cytosol)
   Genes: 657322.3.2459_17_19.peg

5. FMN Adenylyltransferase, EC 2.7.7.2
   ATP + FMN + H+ => FAD + Diphosphate  (cytosol)
   Genes: 657322.3.2459_17_19.peg

6. GTP cyclohydrolase II, EC 3.5.4.25
   GTP + 3 H2O => 2,5-Diamino-6-hydroxy-4-(5-phosphoribosylamino)-pyrimidine + Formate + 2 H+ + Diphosphate  (cytosol)
   Genes: 657322.3.1528_6.peg

7. diaminohydroxyphosphoribosylaminopyrimidine deaminase, EC 3.5.4.26
   2,5-Diamino-6-hydroxy-4-(5-phosphoribosylamino)-pyrimidine + H2O + H+ => 5-Amino-6-(5-phosphoribosylamino)uracil + Ammonium  (cytosol)
   Genes: g.2830.peg.924 and g.2830.peg.924

8. 5-amino-6-(5-phosphoribosylamino)uracil reductase, EC 1.1.1.193
   5-Amino-6-(5-phosphoribosylamino)uracil + H+ + NADPH => 5-Amino-6-(5-phosphoribitylamino)uracil + NADP+  (cytosol)
   Genes: 657322.3.1530_2_5.peg

9. GTP cyclohydrolase II (25drapp), EC 3.5.4.25
   GTP + 3 H2O => 2,5-Diamino-6-(ribosylamino)-4-(3H)-pyrimidinone 5-phosphate + Formate + 2 H+ + Diphosphate  (cytosol)
   Genes: 657322.3.peg.1528

10. diaminohydroxyphosphoribosylaminopryrimidine deaminase (25drapp), EC 3.5.4.26
   2,5-Diamino-6-(ribosylamino)-4-(3H)-pyrimidinone 5-phosphate + H2O + H+ => 5-Amino-6-(5-phosphoribosylamino)uracil + Ammonium  (cytosol)
   Genes: 657322.3.1530_2_5.peg

11. GTP diphosphokinase, EC 2.7.6.5
   ATP + GTP => AMP + Guanosine 3-diphosphate 5-triphosphate + H+  (cytosol)
   Genes: g.2830.peg.1723

12. 5-Nucleotidase (dTMP), EC 3.1.3.35, 3.1.3.5, 3.1.3.89
   H2O + NMN => phosphate + N-Ribosylnicotinamide  (cytosol)
   Genes: g.2830.peg.2424 or g.2830.peg.221 or g.2830.peg.1921